One subsystem of 2702.104 (emmamglass/Gardnerella_Pangenome), a genome-scale metabolic model of Gardnerella vaginalis: 3 reactions and 5 genes.
The model file names no subsystems; reactions are grouped by the subsystem or pathway that their identifiers have in BiGG, VMH, KEGG or MetaCyc, so a group may be only a fragment of its pathway.
Identifiers like bad:BAD_1085 are KEGG genes, often of other species, which seem to stand in for this genome's matching genes.

reaction | equation | compartment | EC | gene rule | PMID
Udp-N-Acetylmuramoyl-L-Alanyl-D-Glutamate:(L)-Meso-2,6-Diaminoheptanedioate Gamma-Ligase (Adp-Forming) | meso-2,6-Diaminopimelate + ATP + UDP-N-acetylmuramoyl-L-alanyl-D-glutamate => UDP-N-acetylmuramoyl-L-alanyl-D-gamma-glutamyl-meso-2-6-diaminopimelate + ADP + Phosphate + H+ | cytosol | 6.3.2.13 | bad:BAD_1085 or sanw:G7063_06460 | -
UDP-N-acetylmuramoyl-L-alanyl-D-glutamyl-meso-2,6-diaminopimeloyl-D-alanyl-D-alanine synthetase | Ala-Ala + UDP-N-acetylmuramoyl-L-alanyl-D-gamma-glutamyl-meso-2-6-diaminopimelate + ATP <=> UDP-N-acetylmuramoyl-L-alanyl-D-glutamyl-6-carboxy-L-lysyl-D-alanyl- D-alanine + ADP + Phosphate + H+ | cytosol | 6.3.2.10, 6.3.2.15 | slac:SKTS_14590 or gvg:HMPREF0421_20470 | -
N-Succinyl-LL-2,6-diaminoheptanedioate amidohydrolase | N-Succinyl-L-2,6-diaminopimelate + H2O <=> Succinate + LL-2,6-Diaminopimelate | cytosol | 3.5.1.18 | sgo:SGO_0459 | -

Subsystem: Lysine biosynthesis